# Methane metabolism - Clostridium botulinum A3 Loch Maree
KEGG pathway cbl00680
Organism: Clostridium botulinum A3 Loch Maree (Prokaryotes > Bacteria > Clostridia > Clostridium)
Genes are placed on KEGG's reference pathway by orthology. The organism may not use every step.
Class: Metabolism > Energy metabolism

Formaldehyde assimilation, ribulose monophosphate pathway (module M00345, partly present)
1) D-Ribulose 5-phosphate + Formaldehyde => D-arabino-Hex-3-ulose 6-phosphate. Reaction R05338. No gene is listed for this step.
2) D-arabino-Hex-3-ulose 6-phosphate => D-Fructose 6-phosphate. Reaction R05339. No gene is listed for this step.
3) D-Fructose 6-phosphate => D-Fructose 1,6-bisphosphate. ATP + D-Fructose 6-phosphate <=> ADP + D-Fructose 1,6-bisphosphate (R00756, EC 2.7.1.11). Catalysed by 6-phosphofructokinase 1: pfkA (CLK_2805).
4) D-Fructose 1,6-bisphosphate <=> D-Glyceraldehyde 3-phosphate. D-Fructose 1,6-bisphosphate <=> Glycerone phosphate + D-Glyceraldehyde 3-phosphate (R01068, EC 4.1.2.13). Catalysed by fructose-bisphosphate aldolase, class II: fba (CLK_3372).

Further reactions
Glycine => L-Serine. 5,10-Methylenetetrahydrofolate + Glycine + H2O <=> Tetrahydrofolate + L-Serine (R00945, EC 2.1.2.1). Catalysed by glycine hydroxymethyltransferase: glyA (CLK_1980).
2-Phospho-D-glycerate <=> Phosphoenolpyruvate. 2-Phospho-D-glycerate <=> Phosphoenolpyruvate + H2O (R00658, EC 4.2.1.11). Catalysed by enolase 1/2/3: eno (CLK_3412).
CO2 => Formylmethanofuran. Formylmethanofuran + 2 Oxidized ferredoxin + H2O <=> Methanofuran + 2 Reduced ferredoxin + CO2 + 2 H+ (R03015, EC 1.2.7.12). Catalysed by formylmethanofuran dehydrogenase subunit E: CLK_1133.
Acetate <=> Acetyl phosphate. ATP + Acetate <=> ADP + Acetyl phosphate (R00315, EC 2.7.2.1). Catalysed by acetate kinase: ackA (CLK_1836).
Acetyl phosphate <=> Acetyl-CoA. Acetyl-CoA + Orthophosphate <=> CoA + Acetyl phosphate (R00230, EC 2.3.1.8). Catalysed by phosphate acetyltransferase: pta (CLK_1837).
(2R)-O-Phospho-3-sulfolactate => (2R)-3-Sulfolactate. (2R)-O-Phospho-3-sulfolactate + H2O <=> (2R)-3-Sulfolactate + Orthophosphate (R05789, EC 3.1.3.71). Catalysed by 2-phosphosulfolactate phosphatase: CLK_3023.
Dimethylamine => 2-(Methylthio)ethanesulfonate. Dimethylamine + Coenzyme M <=> 2-(Methylthio)ethanesulfonate + Methylamine (R09999, EC 2.1.1.247, 2.1.1.249). Catalysed by dimethylamine corrinoid protein: mtbC (CLK_0975).
D-Fructose 1,6-bisphosphate => D-Fructose 6-phosphate. D-Fructose 1,6-bisphosphate + H2O <=> D-Fructose 6-phosphate + Orthophosphate (R00762, EC 3.1.3.11). Catalysed by fructose-1,6-bisphosphatase II: glpX (CLK_2002); fructose-1,6-bisphosphatase III: CLK_3727.
3-Phospho-D-glycerate => 3-Phosphonooxypyruvate. 3-Phospho-D-glycerate + NAD+ <=> 3-Phosphonooxypyruvate + NADH + H+ (R01513, EC 1.1.1.95). Catalysed by D-3-phosphoglycerate dehydrogenase / 2-oxoglutarate reductase: CLK_0567.
CO2 <=> CO. CO + H2O + 2 Oxidized ferredoxin <=> CO2 + 2 Reduced ferredoxin + 2 H+ (R07157, EC 1.2.7.4). Catalysed by anaerobic carbon-monoxide dehydrogenase iron sulfur subunit: CLK_0776; anaerobic carbon-monoxide dehydrogenase catalytic subunit: CLK_0775, CLK_1658.
L-Serine => 5,10-Methylenetetrahydromethanopterin. L-Serine + 5,6,7,8-Tetrahydromethanopterin <=> 5,10-Methylenetetrahydromethanopterin + Glycine + H2O (R09099, EC 2.1.2.1). Catalysed by glycine hydroxymethyltransferase: glyA.
2-Phospho-D-glycerate <=> 3-Phospho-D-glycerate (R01518, EC 5.4.2.12). Catalysed by 2,3-bisphosphoglycerate-independent phosphoglycerate mutase: gpmI (CLK_3411).
Formylmethanofuran => Formate. Formylmethanofuran + H2O <=> Formate + Methanofuran (R08060, EC 1.2.7.12). Catalysed by formylmethanofuran dehydrogenase subunit E: CLK_1133.
